YH_bin_36_pep (JianfengLiu1/Biohydrogen_GEMs_iMeta): Tyrosine, Tryptophan, and Phenylalanine Metabolism
Organism: an organism or community that the file does not name
22 reactions and 25 genes.
The model file names no subsystems; reactions are grouped by the subsystem or pathway that their identifiers have in BiGG, VMH, KEGG or MetaCyc, so a group may be only a fragment of its pathway.

1. 3-deoxy-D-arabino-heptulosonate 7-phosphate synthetase (DDPA), EC 2.5.1.54
   D-Erythrose 4-phosphate + H2O + Phosphoenolpyruvate -> 2-Dehydro-3-deoxy-D-arabino-heptonate 7-phosphate + Phosphate  (cytosol)
   Genes: YH_bin_36_GM002371
   Rhea 14717, 14718; KEGG R01826; MetaNetX MNXR97218

2. 3-dehydroquinate synthase (DHQS), EC 4.2.3.4
   2-Dehydro-3-deoxy-D-arabino-heptonate 7-phosphate -> 3-Dehydroquinate + Phosphate  (cytosol)
   Genes: YH_bin_36_GM002370
   Rhea 21968, 21969; KEGG R03083; MetaNetX MNXR97447

3. 3-dehydroquinate dehydratase, irreversible (DHQTi), EC 4.2.1.10
   3-Dehydroquinate -> 3-Dehydroshikimate + H2O  (cytosol)
   Genes: YH_bin_36_GM000671
   Rhea 21096, 21097; KEGG R03084; MetaNetX MNXR97449

4. Shikimate dehydrogenase (SHK3Dr), EC 1.1.1.25, 1.1.1.282
   3-Dehydroshikimate + H+ + NADPH <-> NADP+ + Shikimate  (cytosol)
   Genes: YH_bin_36_GM002368
   Rhea 17737, 17738; KEGG R02413; MetaNetX MNXR104378

5. Shikimate kinase (SHKK), EC 2.7.1.71
   ATP + Shikimate -> ADP + H+ + Shikimate 5-phosphate  (cytosol)
   Genes: YH_bin_36_GM002366
   Rhea 13121, 13122; KEGG R02412; MetaNetX MNXR104379

6. 3-phosphoshikimate 1-carboxyvinyltransferase (PSCVT), EC 2.5.1.19
   Phosphoenolpyruvate + Shikimate 5-phosphate <-> 5-O-(1-Carboxyvinyl)-3-phosphoshikimate + Phosphate  (cytosol)
   Genes: YH_bin_36_GM002367
   Rhea 21256, 21257; KEGG R03460; MetaNetX MNXR103226

7. Chorismate synthase (CHORS), EC 4.2.3.5
   5-O-(1-Carboxyvinyl)-3-phosphoshikimate -> Chorismate + Phosphate  (cytosol)
   Genes: YH_bin_36_GM002365
   Rhea 21020, 21021; KEGG R01714; MetaNetX MNXR96709

8. Anthranilate synthase (ANS), EC 4.1.3.27
   Chorismate + L-Glutamine -> Anthranilate + L-Glutamate + H+ + Pyruvate  (cytosol)
   Genes: YH_bin_36_GM002378 or (YH_bin_36_GM002378 and YH_bin_36_GM002379)
   Rhea 21732, 21733; KEGG R00986; MetaNetX MNXR95843

9. Anthranilate phosphoribosyltransferase (ANPRT), EC 2.4.2.18
   Anthranilate + 5-Phospho-alpha-D-ribose 1-diphosphate -> Diphosphate + N-(5-Phospho-D-ribosyl)anthranilate  (cytosol)
   Genes: YH_bin_36_GM000698 or YH_bin_36_GM002377 or YH_bin_36_GM002378
   Rhea 11768, 11769; KEGG R01073; MetaNetX MNXR95842

10. Phosphoribosylanthranilate isomerase (irreversible) (PRAIi), EC 5.3.1.24
   N-(5-Phospho-D-ribosyl)anthranilate -> 1-(2-Carboxyphenylamino)-1-deoxy-D-ribulose 5-phosphate  (cytosol)
   Genes: YH_bin_36_GM000696 or YH_bin_36_GM002375
   Rhea 21540, 21541; KEGG R03509; MetaNetX MNXR103156

11. Indole-3-glycerol-phosphate synthase (IGPS), EC 4.1.1.48
   1-(2-Carboxyphenylamino)-1-deoxy-D-ribulose 5-phosphate + H+ -> C'-(3-Indolyl)-glycerol 3-phosphate + CO2 + H2O  (cytosol)
   Genes: YH_bin_36_GM000697 or YH_bin_36_GM002376
   Rhea 23476, 23477; KEGG R03508; MetaNetX MNXR100814

12. Tryptophan synthase (indoleglycerol phosphate) (TRPS1), EC 4.2.1.20
   C'-(3-Indolyl)-glycerol 3-phosphate + L-Serine -> Glyceraldehyde 3-phosphate + H2O + L-Tryptophan  (cytosol)
   Genes: YH_bin_36_GM001886 or YH_bin_36_GM002374 or (YH_bin_36_GM001886 and YH_bin_36_GM002373) or (YH_bin_36_GM002373 and YH_bin_36_GM002374)
   Rhea 10532, 10533; KEGG R02722; MetaNetX MNXR104343

13. Tryptophanase (L-tryptophan) (TRPAS2), EC 4.1.99.1
   H2O + L-Tryptophan <-> Indole + Ammonium + Pyruvate  (cytosol)
   Genes: YH_bin_36_GM000114
   Rhea 19553, 19554; KEGG R00673; MetaNetX MNXR104941

14. Tryptophan synthase (indole) (TRPS2), EC 4.2.1.122, 4.2.1.20
   Indole + L-Serine -> H2O + L-Tryptophan  (cytosol)
   Genes: YH_bin_36_GM001886 or YH_bin_36_GM002374 or (YH_bin_36_GM002373 and YH_bin_36_GM002374)
   Rhea 26434, 26435; KEGG R00674; MetaNetX MNXR104946

15. Tryptophan synthase (indoleglycerol phosphate) (TRPS3), EC 4.1.2.8, 4.2.1.20
   C'-(3-Indolyl)-glycerol 3-phosphate -> Glyceraldehyde 3-phosphate + Indole  (cytosol)
   Genes: YH_bin_36_GM002373 and YH_bin_36_GM002374
   Rhea 14081, 14082; KEGG R02340; MetaNetX MNXR99889

16. Phenylalanine transaminase (PHETA1), EC 2.6.1.1, 2.6.1.5, 2.6.1.57, 2.6.1.9
   2-Oxoglutarate + L-Phenylalanine <-> L-Glutamate + Phenylpyruvate  (cytosol)
   Genes: YH_bin_36_GM000246 or YH_bin_36_GM000880 or YH_bin_36_GM001541 or YH_bin_36_GM002148
   Rhea 25152, 25153; KEGG R00694; MetaNetX MNXR126234

17. Tyrosine transaminase (TYRTA), EC 2.6.1.1, 2.6.1.5, 2.6.1.57, 2.6.1.9
   2-Oxoglutarate + L-Tyrosine <-> 3-(4-Hydroxyphenyl)pyruvate + L-Glutamate  (cytosol)
   Genes: YH_bin_36_GM000246 or YH_bin_36_GM000880 or YH_bin_36_GM001541 or YH_bin_36_GM002148
   Rhea 15093, 15094; KEGG R00734; MetaNetX MNXR105000

18. Tyrosine transaminase  irreversible (TYRTAi), EC 2.6.1.1, 2.6.1.5, 2.6.1.57, 2.6.1.9
   3-(4-Hydroxyphenyl)pyruvate + L-Glutamate -> 2-Oxoglutarate + L-Tyrosine  (cytosol)
   Genes: YH_bin_36_GM000246 or YH_bin_36_GM000880
   Rhea 15093, 15094; KEGG R00734; MetaNetX MNXR105000

19. Chorismate mutase (CHORM), EC 5.4.99.5
   Chorismate -> Prephenate  (cytosol)
   Genes: YH_bin_36_GM000483
   Rhea 13897, 13898; KEGG R01715; MetaNetX MNXR96708

20. Prephenate dehydrogenase (PPND), EC 1.3.1.12
   NAD+ + Prephenate -> 3-(4-Hydroxyphenyl)pyruvate + CO2 + NADH  (cytosol)
   Genes: YH_bin_36_GM002364
   Rhea 13869, 13870; KEGG R01728; MetaNetX MNXR103121

21. Prephenate dehydratase (PPNDH), EC 4.2.1.51, 4.2.1.91
   H+ + Prephenate -> CO2 + H2O + Phenylpyruvate  (cytosol)
   Genes: YH_bin_36_GM000483
   Rhea 21648, 21649; KEGG R01373; MetaNetX MNXR126086

22. Indole 3 pyruvate decarboxylase (INDPYRD), EC 4.1.1.43, 4.1.1.74
   H+ + Indolepyruvate <-> CO2 + Indole 3 acetaldehyde  (cytosol)
   Rhea 18017, 18018; KEGG R01974; MetaNetX MNXR100837